AGORA2 Escherichia coli P0305260 12: Ascorbate and aldarate metabolism
Organism: Escherichia coli P0305260 12
6 reactions and 4 genes.

1. L-ascorbate 6-phosphate lactonase, EC 3.1.1.-
   L-ascorbate-6-phosphate + Water => 3-keto-L-gulonate-6-phosphate + proton  (cytosol)
   Genes: ECP030526012_RS22525
   MetaNetX MNXR68413

2. galactarate dehydratase, EC 4.2.1.42
   D-Galactarate => 5-Dehydro-4-deoxy-D-glucarate + Water  (cytosol)
   Genes: ECP030526012_RS16950
   MetaNetX MNXR2498

3. 5-dehydro-4-deoxyglucarate aldolase, EC 4.1.2.20
   5-Dehydro-4-deoxy-D-glucarate => 2-Hydroxy-3-oxopropanoate + Pyruvate  (cytosol)
   Genes: ECP030526012_RS16940
   MetaNetX MNXR2674

4. 2-dehydro-3-deoxyglucarate aldolase (EC 4.1.2.20)
   2-Hydroxy-3-oxopropanoate + Pyruvate <=> 2-Dehydro-3-deoxy-D-glucarate  (cytosol)
   Genes: ECP030526012_RS16940
   MetaNetX MNXR6097

5. glucarate dehydratase, EC 4.2.1.40
   D-glucarate(2-) => 5-Dehydro-4-deoxy-D-glucarate + Water  (cytosol)
   Genes: ECP030526012_RS15115
   MetaNetX MNXR2675

6. D-glucarate hydro-lyase, EC 4.2.1.40
   D-glucarate(2-) => 2-Dehydro-3-deoxy-D-glucarate + Water  (cytosol)
   Genes: ECP030526012_RS15115
   MetaNetX MNXR17798